Pathway: Metabolic pathways - Rahnella aquatilis CIP 78.65 = ATCC 33071 (part 8 of 10)
KEGG pathway raq01100
Organism: Rahnella aquatilis CIP 78.65 = ATCC 33071 (Prokaryotes > Bacteria > Enterobacteria > Rahnella)
Derived from the reference map by orthology, which does not show that the pathway is active here.

## Further reactions
- Methanesulfonic acid <=> Sulfite. Methanesulfonic acid + Reduced FMN + Oxygen <=> FMN + Sulfite + H2O + Formaldehyde (R10206, EC 1.14.14.34, 1.14.14.5). Catalysed by FMN reductase: Rahaq2_1595; alkanesulfonate monooxygenase: Rahaq2_1593, Rahaq2_2342.
- Dimethyl sulfide <=> Dimethyl sulfoxide. Dimethyl sulfide + Menaquinone + H2O <=> Dimethyl sulfoxide + Menaquinol (R09501, EC 1.8.5.3). Catalysed by anaerobic dimethyl sulfoxide reductase subunit A: Rahaq2_1512; anaerobic dimethyl sulfoxide reductase subunit B: Rahaq2_1513; anaerobic dimethyl sulfoxide reductase subunit C: Rahaq2_1514.
- L-Methionine <=> Methanethiol. L-Methionine + H2O <=> Methanethiol + Ammonia + 2-Oxobutanoate (R00654, EC 4.4.1.11). Catalysed by methionine-gamma-lyase: Rahaq2_0234.
- L-Methionine <=> L-Methionine S-oxide. L-Methionine + Thioredoxin disulfide + H2O <=> L-Methionine S-oxide + Thioredoxin (R02025, EC 1.8.4.14). Catalysed by L-methionine (R)-S-oxide reductase: Rahaq2_2881.
- Cob(I)yrinate a,c diamide <=> Adenosyl cobyrinate a,c diamide. Cob(I)yrinate a,c diamide + ATP <=> Adenosyl cobyrinate a,c diamide + Triphosphate (R05220, EC 2.5.1.17). Catalysed by cob(I)alamin adenosyltransferase: Rahaq2_2067.
- 1-(5'-Phosphoribosyl)-5-amino-4-imidazolecarboxamide <=> 5-Amino-4-imidazolecarboxyamide. 1-(5'-Phosphoribosyl)-5-amino-4-imidazolecarboxamide + Diphosphate <=> 5-Amino-4-imidazolecarboxyamide + 5-Phospho-alpha-D-ribose 1-diphosphate (R04378, EC 2.4.2.7). Catalysed by adenine phosphoribosyltransferase: Rahaq2_3391.
- IMP <=> Inosine. ATP + Inosine <=> ADP + IMP (R01131, EC 2.7.1.73). Catalysed by inosine kinase: Rahaq2_3383.
- Inosine <=> Hypoxanthine. Inosine + H2O <=> Hypoxanthine + D-Ribose (R01770, EC 3.2.2.2). Catalysed by inosine/uridine nucleosidase: Rahaq2_1158.
- Hypoxanthine <=> Adenine. Adenine + H2O <=> Hypoxanthine + Ammonia (R01244, EC 3.5.4.2). Catalysed by adenine deaminase: Rahaq2_3409.
- Hypoxanthine <=> Deoxyinosine. Deoxyinosine + Orthophosphate <=> Hypoxanthine + 2-Deoxy-D-ribose 1-phosphate (R02748, EC 2.4.2.1). Catalysed by purine-nucleoside phosphorylase: Rahaq2_3918.
- IMP <=> Hypoxanthine. IMP + Diphosphate <=> Hypoxanthine + 5-Phospho-alpha-D-ribose 1-diphosphate (R01132, EC 2.4.2.8). Catalysed by hypoxanthine phosphoribosyltransferase: Rahaq2_3771.
- IMP <=> GMP. IMP + Ammonia + NADP+ <=> GMP + NADPH + H+ (R01134, EC 1.7.1.7). Catalysed by GMP reductase: Rahaq2_3812.
- Dimethylallyl diphosphate <=> tRNA containing 6-isopentenyladenosine. Dimethylallyl diphosphate + tRNA adenine <=> Diphosphate + tRNA containing 6-isopentenyladenosine (R01122, EC 2.5.1.75). Catalysed by tRNA dimethylallyltransferase: Rahaq2_0454.
- 3-Methyl-2-oxobutanoic acid <=> L-Valine. L-Valine + Pyruvate <=> 3-Methyl-2-oxobutanoic acid + L-Alanine (R01215, EC 2.6.1.66). Catalysed by valine--pyruvate aminotransferase: Rahaq2_0012; alanine-synthesizing transaminase: Rahaq2_1332.
- 2-Oxobutanoate <=> Propanoyl-CoA. 2-Oxobutanoate + CoA <=> Propanoyl-CoA + Formate (R06987, EC 2.3.1.54). Catalysed by formate C-acetyltransferase: Rahaq2_1558.
- alpha-D-Glucose <=> D-Fructose (R00878, EC 5.3.1.5). Catalysed by xylose isomerase: Rahaq2_2592.
- D-Fructose <=> D-Fructose 6-phosphate. ATP + D-Fructose <=> ADP + D-Fructose 6-phosphate (R00760, EC 2.7.1.4). Catalysed by fructokinase: Rahaq2_3479, Rahaq2_4786.
- D-Fructose 1-phosphate <=> Glycerone phosphate. D-Fructose 1-phosphate <=> Glycerone phosphate + D-Glyceraldehyde (R02568, EC 4.1.2.13). Catalysed by fructose-bisphosphate aldolase, class II: Rahaq2_3598; fructose-bisphosphate aldolase, class I: Rahaq2_4960.
- D-Fructose 1-phosphate <=> D-Fructose 1,6-bisphosphate. ATP + D-Fructose 1-phosphate <=> ADP + D-Fructose 1,6-bisphosphate (R13203, EC 2.7.1.56). Catalysed by 1-phosphofructokinase: Rahaq2_1412.
- D-Mannose <=> D-Mannose 6-phosphate. Protein N(pi)-phospho-L-histidine + D-Mannose <=> Protein histidine + D-Mannose 6-phosphate (R02630, EC 2.7.1.191). Catalysed by mannose PTS system EIIAB component: Rahaq2_2922; mannose PTS system EIIC component: Rahaq2_2923; mannose PTS system EIID component: Rahaq2_2924.
- D-Fructose <=> D-Fructose 1-phosphate. Protein N(pi)-phospho-L-histidine + D-Fructose <=> Protein histidine + D-Fructose 1-phosphate (R03232, EC 2.7.1.202). Catalysed by fructose PTS system EIIBC or EIIC component: Rahaq2_1413.
- alpha-D-Glucose <=> beta-D-Glucose (R01602, EC 5.1.3.3). Catalysed by aldose 1-epimerase: Rahaq2_3152.
- beta-D-Glucose <=> beta-D-Glucose 6-phosphate. ATP + beta-D-Glucose <=> ADP + beta-D-Glucose 6-phosphate (R01600, EC 2.7.1.2). Catalysed by glucokinase: Rahaq2_1208.
- alpha-D-Glucose 6-phosphate <=> alpha-D-Glucose. Protein N(pi)-phospho-L-histidine + D-Glucose <=> Protein histidine + alpha-D-Glucose 6-phosphate (R02738, EC 2.7.1.199). Catalysed by sugar PTS system EIIA component: Rahaq2_1174; glucose PTS system EIICB or EIICBA component: Rahaq2_2969; maltose/glucose PTS system EIICB component: Rahaq2_0859, Rahaq2_2292.
- CTP <=> CMP. CTP + H2O <=> CMP + Diphosphate (R00515, EC 3.6.1.65, 3.6.1.9, 3.6.1.-). Catalysed by nucleoside triphosphate diphosphatase: Rahaq2_0681; nucleoside triphosphate pyrophosphatase: Rahaq2_4114; (d)CTP diphosphatase: Rahaq2_2191.
- CMP <=> Cytosine. CMP + H2O <=> Cytosine + D-Ribose 5-phosphate (R00510, EC 3.2.2.10). Catalysed by pyrimidine/purine-5'-nucleotide nucleosidase: Rahaq2_0914.
- CMP <=> Cytidine. CMP + H2O <=> Cytidine + Orthophosphate (R00511, EC 3.1.3.5). Catalysed by 5'-nucleotidase: Rahaq2_3218; 5'/3'-nucleotidase: Rahaq2_0700.
- Cytidine <=> Uridine. Cytidine + H2O <=> Uridine + Ammonia (R01878, EC 3.5.4.5). Catalysed by cytidine deaminase: Rahaq2_1480.
- Uridine <=> Uracil. Uridine + H2O <=> Uracil + D-Ribose (R01080, EC 3.2.2.3). Catalysed by inosine/uridine nucleosidase: Rahaq2_1158.
- Uracil <=> Cytosine. Cytosine + H2O <=> Uracil + Ammonia (R00974, EC 3.5.4.1). Catalysed by cytosine/creatinine deaminase: Rahaq2_0297, Rahaq2_1935.
- Cytidine <=> Cytosine. Cytidine + Orthophosphate <=> Cytosine + alpha-D-Ribose 1-phosphate (R02296, EC 2.4.2.2). Catalysed by purine/pyrimidine-nucleoside phosphorylase: Rahaq2_3481.
- CMP <=> Cytidine. ATP + Cytidine <=> ADP + CMP (R00513, EC 2.7.1.48). Catalysed by uridine kinase: Rahaq2_1825.
- CMP <=> Cytidine. UTP + Cytidine <=> UDP + CMP (R00516). Catalysed by uridine kinase: Rahaq2_1825.
- CMP <=> Cytidine. GTP + Cytidine <=> GDP + CMP (R00517, EC 2.7.1.48). Catalysed by uridine kinase: Rahaq2_1825.
- CMP <=> Cytidine. dATP + Cytidine <=> dADP + CMP (R01548). Catalysed by uridine kinase: Rahaq2_1825.
- CMP <=> Cytidine. dGTP + Cytidine <=> dGDP + CMP (R02091). Catalysed by uridine kinase: Rahaq2_1825.
- CMP <=> Cytidine. dCTP + Cytidine <=> dCDP + CMP (R02371). Catalysed by uridine kinase: Rahaq2_1825.
- CMP <=> Cytidine. dUTP + Cytidine <=> dUDP + CMP (R02372). Catalysed by uridine kinase: Rahaq2_1825.
- CDP <=> CMP. ATP + CMP <=> ADP + CDP (R00512, EC 2.7.4.25). Catalysed by CMP/dCMP kinase: Rahaq2_1564.
- dCTP <=> dCMP. dCTP + H2O <=> dCMP + Diphosphate (R01668, EC 3.6.1.65). Catalysed by (d)CTP diphosphatase: Rahaq2_2191.
- dCTP <=> dUTP. dCTP + H2O <=> dUTP + Ammonia (R02325, EC 3.5.4.13). Catalysed by dCTP deaminase: Rahaq2_1826.
- dUDP <=> dUMP. ATP + dUMP <=> ADP + dUDP (R02098, EC 2.7.4.9). Catalysed by dTMP kinase: Rahaq2_2972.
- dUTP <=> UTP. UTP + Formate <=> dUTP + CO2 + H2O (R11635, EC 1.1.98.6). Catalysed by ribonucleoside-triphosphate reductase (formate): Rahaq2_0552.
- CTP <=> dCTP. CTP + Formate <=> dCTP + CO2 + H2O (R11636, EC 1.1.98.6). Catalysed by ribonucleoside-triphosphate reductase (formate): Rahaq2_0552.
- D-Lysine <=> 6-Amino-2-oxohexanoate. D-Lysine + 2-Oxo acid <=> 6-Amino-2-oxohexanoate + D-Amino acid (R02851, EC 2.6.1.21). Catalysed by D-alanine transaminase: Rahaq2_2501.
- L-Serine <=> D-Serine (R00589, EC 5.1.1.10). Catalysed by amino-acid racemase: Rahaq2_1206.
- L-Serine <=> Dehydroalanine. L-Serine <=> Dehydroalanine + H2O (R00590, EC 4.3.1.17). Catalysed by L-serine dehydratase: Rahaq2_2919, Rahaq2_3953.
- L-Serine <=> 5,10-Methylenetetrahydromethanopterin. L-Serine + 5,6,7,8-Tetrahydromethanopterin <=> 5,10-Methylenetetrahydromethanopterin + Glycine + H2O (R09099, EC 2.1.2.1). Catalysed by glycine hydroxymethyltransferase: Rahaq2_1097.
- D-Glycerate <=> 2-Hydroxy-3-oxopropanoate. D-Glycerate + NAD+ <=> 2-Hydroxy-3-oxopropanoate + NADH + H+ (R01745, EC 1.1.1.60). Catalysed by 2-hydroxy-3-oxopropionate reductase: Rahaq2_0313, Rahaq2_0675.
- D-Glycerate <=> 2-Hydroxy-3-oxopropanoate. D-Glycerate + NADP+ <=> 2-Hydroxy-3-oxopropanoate + NADPH + H+ (R01747, EC 1.1.1.60). Catalysed by 2-hydroxy-3-oxopropionate reductase: Rahaq2_0313, Rahaq2_0675.
- Chitin <=> N-Acetyl-D-glucosamine. Chitin + H2O <=> N-Acetyl-D-glucosamine + Chitin (R01206, EC 3.2.1.14). Catalysed by chitinase: Rahaq2_0342, Rahaq2_3870; bifunctional chitinase/lysozyme: Rahaq2_3928.
- Chitin <=> Chitobiose. Chitin + H2O <=> Chitobiose + Chitin (R02334, EC 3.2.1.14). Catalysed by chitinase: Rahaq2_0342, Rahaq2_3870; bifunctional chitinase/lysozyme: Rahaq2_3928.
- Chitobiose <=> N-Acetyl-D-glucosamine. Chitobiose + H2O <=> 2 N-Acetyl-D-glucosamine (R00022, EC 3.2.1.52). Catalysed by beta-N-acetylhexosaminidase: Rahaq2_2964.
- Uroporphyrinogen I <=> Coproporphyrinogen I. Uroporphyrinogen I <=> Coproporphyrinogen I + 4 CO2 (R04972, EC 4.1.1.37). Catalysed by uroporphyrinogen decarboxylase: Rahaq2_4231.
- Heme <=> Heme O. Heme + H2O + trans,trans-Farnesyl diphosphate <=> Heme O + Diphosphate (R07411, EC 2.5.1.141). Catalysed by heme o synthase: Rahaq2_3439.
- Hydroxyproline <=> L-1-Pyrroline-3-hydroxy-5-carboxylate. Hydroxyproline + NAD+ <=> L-1-Pyrroline-3-hydroxy-5-carboxylate + NADH + H+ (R03291, EC 1.5.1.2). Catalysed by pyrroline-5-carboxylate reductase: Rahaq2_3628.
- Hydroxyproline <=> L-1-Pyrroline-3-hydroxy-5-carboxylate. Hydroxyproline + NADP+ <=> L-1-Pyrroline-3-hydroxy-5-carboxylate + NADPH + H+ (R03293, EC 1.5.1.2). Catalysed by pyrroline-5-carboxylate reductase: Rahaq2_3628.
- alpha-D-Ribose 1-phosphate <=> D-Ribose 5-phosphate (R01057, EC 5.4.2.2, 5.4.2.7). Catalysed by phosphoglucomutase: Rahaq2_3203; phosphopentomutase: Rahaq2_3919.
- UMP <=> UTP. UTP + H2O <=> UMP + Diphosphate (R00662, EC 3.6.1.9, 3.6.1.-). Catalysed by nucleoside triphosphate diphosphatase: Rahaq2_0681; nucleoside triphosphate pyrophosphatase: Rahaq2_4114; UTP pyrophosphatase: Rahaq2_0567.
- UMP <=> Uridine. UMP + H2O <=> Uridine + Orthophosphate (R00963, EC 3.1.3.5). Catalysed by 5'-nucleotidase: Rahaq2_3218; 5'/3'-nucleotidase: Rahaq2_0700.
- UMP <=> Uracil. UMP + Diphosphate <=> Uracil + 5-Phospho-alpha-D-ribose 1-diphosphate (R00966, EC 2.4.2.9). Catalysed by uracil phosphoribosyltransferase: Rahaq2_3348.
- UMP <=> Uridine. UTP + Uridine <=> UDP + UMP (R00967). Catalysed by uridine kinase: Rahaq2_1825.
- UMP <=> Uridine. GTP + Uridine <=> GDP + UMP (R00968, EC 2.7.1.48). Catalysed by uridine kinase: Rahaq2_1825.
- UMP <=> Uridine. ITP + Uridine <=> IDP + UMP (R00970). Catalysed by uridine kinase: Rahaq2_1825.
- UMP <=> Uridine. dGTP + Uridine <=> dGDP + UMP (R01880). Catalysed by uridine kinase: Rahaq2_1825.
- UMP <=> Uridine. dTTP + Uridine <=> dTDP + UMP (R02097). Catalysed by uridine kinase: Rahaq2_1825.
- UMP <=> Uridine. dCTP + Uridine <=> dCDP + UMP (R02327). Catalysed by uridine kinase: Rahaq2_1825.
- UMP <=> Uridine. dUTP + Uridine <=> dUDP + UMP (R02332). Catalysed by uridine kinase: Rahaq2_1825.
- UMP <=> Uracil. UMP + H2O <=> Uracil + D-Ribose 5-phosphate (R12955, EC 3.2.2.10). Catalysed by pyrimidine/purine-5'-nucleotide nucleosidase: Rahaq2_0914.
- Riboflavin <=> FMN. FMN + H2O <=> Riboflavin + Orthophosphate (R00548, EC 3.1.3.102, 3.1.3.2). Catalysed by acid phosphatase (class A): Rahaq2_0601, Rahaq2_4941; FMN hydrolase / 5-amino-6-(5-phospho-D-ribitylamino)uracil phosphatase: Rahaq2_4886; FMN hydrolase / 5-amino-6-(5-phospho-D-ribitylamino)uracil phosphatase: Rahaq2_4349.
- Thiamin diphosphate <=> Thiamin monophosphate. Thiamin diphosphate + H2O <=> Thiamin monophosphate + Orthophosphate (R00615, EC 3.6.1.-). Catalysed by ribosome biogenesis GTPase / thiamine phosphate phosphatase: Rahaq2_0444.
- Thiamin diphosphate <=> Thiamin triphosphate. Thiamin diphosphate + ADP <=> Thiamin triphosphate + AMP (R11319, EC 2.7.4.3). Catalysed by adenylate kinase: Rahaq2_3385.
- Inositol 1-phosphate <=> myo-Inositol. Inositol 1-phosphate + H2O <=> myo-Inositol + Orthophosphate (R01185, EC 3.1.3.25). Catalysed by myo-inositol-1(or 4)-monophosphatase: Rahaq2_1102, Rahaq2_4146.
- Menaquinone <=> Menaquinol. Menaquinone + H+ + NADH <=> Menaquinol + NAD+ (R02964, EC 1.6.5.2). Catalysed by NAD(P)H dehydrogenase (quinone): Rahaq2_1128; NAD(P)H dehydrogenase (quinone): Rahaq2_2126; NAD(P)H dehydrogenase (quinone): Rahaq2_4637.
- 2-Polyprenyl-6-methoxyphenol <=> 2-Polyprenyl-6-methoxy-1,4-benzoquinone. 2-Polyprenyl-6-methoxyphenol + Oxygen <=> 2-Polyprenyl-6-methoxy-1,4-benzoquinone + H2O (R08773, EC 1.14.13.-). Catalysed by 2-octaprenyl-6-methoxyphenol hydroxylase: Rahaq2_3579.
- 2-Polyprenyl-6-methoxy-1,4-benzoquinone <=> 2-Polyprenyl-3-methyl-6-methoxy-1,4-benzoquinone. 2-Polyprenyl-6-methoxy-1,4-benzoquinone + S-Adenosyl-L-methionine <=> 2-Polyprenyl-3-methyl-6-methoxy-1,4-benzoquinone + S-Adenosyl-L-homocysteine (R08774). Catalysed by demethylmenaquinone methyltransferase / 2-methoxy-6-polyprenyl-1,4-benzoquinol methylase: Rahaq2_4279.
- 2-Polyprenyl-3-methyl-6-methoxy-1,4-benzoquinone <=> 2-Polyprenyl-3-methyl-5-hydroxy-6-methoxy-1,4-benzoquinone. 2-Polyprenyl-3-methyl-6-methoxy-1,4-benzoquinone + Reduced acceptor + Oxygen <=> 2-Polyprenyl-3-methyl-5-hydroxy-6-methoxy-1,4-benzoquinone + Acceptor + H2O (R08775, EC 1.14.13.-). Catalysed by 3-demethoxyubiquinol 3-hydroxylase: Rahaq2_3226.
- Links Ubiquinol and Ubiquinone. 2 Ubiquinol + Oxygen + 4 H+ <=> 2 Ubiquinone + 2 H2O + 4 H+ (R11325, EC 7.1.1.7). Catalysed by cytochrome bd ubiquinol oxidase subunit I: Rahaq2_3176, Rahaq2_4600, Rahaq2_4612, Rahaq2_5073; cytochrome bd ubiquinol oxidase subunit II: Rahaq2_3175, Rahaq2_4601, Rahaq2_4613, Rahaq2_5074.
- Links Ubiquinol and Ubiquinone. 2 Ubiquinol + Oxygen + 8 H+ <=> 2 Ubiquinone + 2 H2O + 8 H+ (R11335, EC 7.1.1.3). Catalysed by cytochrome o ubiquinol oxidase subunit II: Rahaq2_3435; cytochrome o ubiquinol oxidase subunit I: Rahaq2_3436.
- meso-2,6-Diaminoheptanedioate <=> UDP-N-acetylmuramoyl-L-alanyl-gamma-D-glutamyl-meso-2,6-diaminopimelate. ATP + UDP-N-acetylmuramoyl-L-alanyl-D-glutamate + meso-2,6-Diaminoheptanedioate <=> ADP + Orthophosphate + UDP-N-acetylmuramoyl-L-alanyl-gamma-D-glutamyl-meso-2,6-diaminopimelate (R02788, EC 6.3.2.13). Catalysed by UDP-N-acetylmuramoyl-L-alanyl-D-glutamate--2,6-diaminopimelate ligase: Rahaq2_3831.
- UDP-N-acetylmuramoyl-L-alanyl-gamma-D-glutamyl-meso-2,6-diaminopimelate <=> UDP-N-acetylmuramoyl-L-alanyl-D-glutamyl-6-carboxy-L-lysyl-D-alanyl-D-alanine. ATP + UDP-N-acetylmuramoyl-L-alanyl-gamma-D-glutamyl-meso-2,6-diaminopimelate + D-Alanyl-D-alanine <=> ADP + Orthophosphate + UDP-N-acetylmuramoyl-L-alanyl-D-glutamyl-6-carboxy-L-lysyl-D-alanyl-D-alanine (R04617, EC 6.3.2.10). Catalysed by UDP-N-acetylmuramoyl-tripeptide--D-alanyl-D-alanine ligase: Rahaq2_3830.
- UDP-N-acetylmuramoyl-L-alanyl-D-glutamyl-6-carboxy-L-lysyl-D-alanyl-D-alanine <=> Undecaprenyl-diphospho-N-acetylmuramoyl-L-alanyl-D-glutamyl-meso-2,6-diaminopimeloyl-D-alanyl-D-alanine. UDP-N-acetylmuramoyl-L-alanyl-D-glutamyl-6-carboxy-L-lysyl-D-alanyl-D-alanine + di-trans,poly-cis-Undecaprenyl phosphate <=> UMP + Undecaprenyl-diphospho-N-acetylmuramoyl-L-alanyl-D-glutamyl-meso-2,6-diaminopimeloyl-D-alanyl-D-alanine (R05630, EC 2.7.8.13). Catalysed by phospho-N-acetylmuramoyl-pentapeptide-transferase: Rahaq2_3829.
- Undecaprenyl-diphospho-N-acetylmuramoyl-L-alanyl-D-glutamyl-meso-2,6-diaminopimeloyl-D-alanyl-D-alanine <=> Undecaprenyl-diphospho-N-acetylmuramoyl-(N-acetylglucosamine)-L-alanyl-D-glutamyl-meso-2,6-diaminopimeloyl-D-alanyl-D-alanine. Undecaprenyl-diphospho-N-acetylmuramoyl-L-alanyl-D-glutamyl-meso-2,6-diaminopimeloyl-D-alanyl-D-alanine + UDP-N-acetyl-alpha-D-glucosamine <=> Undecaprenyl-diphospho-N-acetylmuramoyl-(N-acetylglucosamine)-L-alanyl-D-glutamyl-meso-2,6-diaminopimeloyl-D-alanyl-D-alanine + UDP (R05032, EC 2.4.1.227). Catalysed by UDP-N-acetylglucosamine--N-acetylmuramyl-(pentapeptide) pyrophosphoryl-undecaprenol N-acetylglucosamine transferase: Rahaq2_3826.
- UDP-glucose <=> D-Glucose 1-phosphate. UDP-glucose + H2O <=> UMP + D-Glucose 1-phosphate (R00287, EC 3.6.1.9). Catalysed by nucleoside triphosphate diphosphatase: Rahaq2_0681.
- Sucrose <=> D-Glucose + D-Fructose. Sucrose + H2O <=> D-Fructose + D-Glucose (R00801, EC 3.2.1.20, 3.2.1.26). Catalysed by alpha-glucosidase: Rahaq2_1123; beta-fructofuranosidase: Rahaq2_4783, Rahaq2_5009.
- D-Glucose <=> Sucrose. D-Glucose + Levan <=> Sucrose + Levan (R05140, EC 2.4.1.10). Catalysed by levansucrase: Rahaq2_5035.
- alpha,alpha-Trehalose <=> D-Glucose. alpha,alpha-Trehalose + H2O <=> 2 D-Glucose (R00010, EC 3.2.1.28). Catalysed by alpha,alpha-trehalase: Rahaq2_4934.
- UDP-glucose <=> alpha,alpha'-Trehalose 6-phosphate. UDP-glucose + alpha-D-Glucose 6-phosphate <=> UDP + alpha,alpha'-Trehalose 6-phosphate (R02737, EC 2.4.1.15). Catalysed by trehalose 6-phosphate synthase: Rahaq2_4935.
- alpha,alpha'-Trehalose 6-phosphate <=> D-Glucose. H2O + alpha,alpha'-Trehalose 6-phosphate <=> D-Glucose + D-Glucose 6-phosphate (R00837, EC 3.2.1.93). Catalysed by trehalose-6-phosphate hydrolase: Rahaq2_0553.
- alpha,alpha'-Trehalose 6-phosphate <=> alpha,alpha-Trehalose. alpha,alpha'-Trehalose 6-phosphate + H2O <=> alpha,alpha-Trehalose + Orthophosphate (R02778, EC 3.1.3.12). Catalysed by trehalose 6-phosphate phosphatase: Rahaq2_4936.
- UDP-glucose <=> Cellulose. UDP-glucose + Cellulose <=> UDP + Cellulose (R02889, EC 2.4.1.12). Catalysed by cellulose synthase (UDP-forming): Rahaq2_0128.
- Cellobiose <=> D-Glucose. Cellobiose + H2O <=> 2 D-Glucose (R00306, EC 3.2.1.21). Catalysed by beta-glucosidase: Rahaq2_0584, Rahaq2_2118.
- Cellodextrin <=> Cellobiose. Cellodextrin + (n-2) H2O <=> (n-2) D-Glucose + Cellobiose (R02887, EC 3.2.1.21). Catalysed by beta-glucosidase: Rahaq2_0584, Rahaq2_2118.
- beta-D-Glucoside <=> D-Glucose. beta-D-Glucoside + H2O <=> D-Glucose + ROH (R03527, EC 3.2.1.21). Catalysed by beta-glucosidase: Rahaq2_0584, Rahaq2_2118.
- D-Glucarate <=> 5-Dehydro-4-deoxy-D-glucarate. D-Glucarate <=> 5-Dehydro-4-deoxy-D-glucarate + H2O (R02752, EC 4.2.1.40). Catalysed by glucarate dehydratase: Rahaq2_3723.
- 5-Dehydro-4-deoxy-D-glucarate <=> 2-Hydroxy-3-oxopropanoate. 5-Dehydro-4-deoxy-D-glucarate <=> Pyruvate + 2-Hydroxy-3-oxopropanoate (R02754, EC 4.1.2.20). Catalysed by 2-dehydro-3-deoxyglucarate aldolase: Rahaq2_0674.
- D-Glucarate <=> 2-Dehydro-3-deoxy-D-glucarate. D-Glucarate <=> 2-Dehydro-3-deoxy-D-glucarate + H2O (R08056, EC 4.2.1.40). Catalysed by glucarate dehydratase: Rahaq2_3723.
- L-Gulonate <=> D-Fructuronate. L-Gulonate + NAD+ <=> D-Fructuronate + NADH + H+ (R10848, EC 1.1.1.380). Catalysed by L-gulonate 5-dehydrogenase: Rahaq2_1143.
- 3-Dehydro-L-gulonate <=> (4R,5S)-4,5,6-Trihydroxy-2,3-dioxohexanoate. 3-Dehydro-L-gulonate + NAD+ <=> (4R,5S)-4,5,6-Trihydroxy-2,3-dioxohexanoate + NADH + H+ (R02637, EC 1.1.1.130). Catalysed by 3-dehydro-L-gulonate 2-dehydrogenase: Rahaq2_1145.
- 3-Dehydro-L-gulonate <=> (4R,5S)-4,5,6-Trihydroxy-2,3-dioxohexanoate. 3-Dehydro-L-gulonate + NADP+ <=> (4R,5S)-4,5,6-Trihydroxy-2,3-dioxohexanoate + NADPH + H+ (R02639, EC 1.1.1.130). Catalysed by 3-dehydro-L-gulonate 2-dehydrogenase: Rahaq2_1145.
- L-Xylulose <=> L-Xylulose 1-phosphate. ATP + L-Xylulose <=> ADP + L-Xylulose 1-phosphate (R01902, EC 2.7.1.5). Catalysed by rhamnulokinase: Rahaq2_3945.
- L-Xylulose 1-phosphate <=> Glycolaldehyde. L-Xylulose 1-phosphate <=> Glycerone phosphate + Glycolaldehyde (R01785, EC 4.1.2.19). Catalysed by rhamnulose-1-phosphate aldolase: Rahaq2_3947.
- L-Arabinono-1,4-lactone <=> L-Arabinonate. L-Arabinono-1,4-lactone + H2O <=> L-Arabinonate (R02526, EC 3.1.1.15). Catalysed by L-arabinonolactonase: Rahaq2_1994.
- L-Arabinose <=> L-Ribulose (R01761, EC 5.3.1.4). Catalysed by L-arabinose isomerase: Rahaq2_2431.
- O-Succinyl-L-homoserine <=> 2-Oxobutanoate. O-Succinyl-L-homoserine + H2O <=> 2-Oxobutanoate + Succinate + Ammonia (R00999, EC 2.5.1.48). Catalysed by cystathionine gamma-synthase: Rahaq2_4423.
- O-Succinyl-L-homoserine <=> L-Homocysteine. O-Succinyl-L-homoserine + Hydrogen sulfide <=> L-Homocysteine + Succinate (R01288, EC 2.5.1.48). Catalysed by cystathionine gamma-synthase: Rahaq2_4423.
- Indolepyruvate <=> Indole-3-acetaldehyde. Indolepyruvate <=> Indole-3-acetaldehyde + CO2 (R01974, EC 4.1.1.74). Catalysed by indolepyruvate decarboxylase: Rahaq2_1203.
- (Indol-3-yl)acetamide <=> Indole-3-acetate. (Indol-3-yl)acetamide + H2O <=> Indole-3-acetate + Ammonia (R03096, EC 3.5.1.-). Catalysed by indoleacetamide hydrolase: Rahaq2_5087.
- 3-Hydroxyanthranilate <=> Cinnavalininate. 2 3-Hydroxyanthranilate + 4 Oxygen <=> Cinnavalininate + 2 Superoxide + 2 Hydrogen peroxide + 2 H+ (R02670, EC 1.11.1.21, 1.11.1.6). Catalysed by catalase: Rahaq2_1355, Rahaq2_4283; catalase-peroxidase: Rahaq2_1928.
- Nicotinate D-ribonucleotide <=> Nicotinate. Nicotinate D-ribonucleotide + Diphosphate + ADP + Orthophosphate <=> Nicotinate + 5-Phospho-alpha-D-ribose 1-diphosphate + ATP + H2O + H+ (R01724, EC 6.3.4.21). Catalysed by nicotinate phosphoribosyltransferase: Rahaq2_1587.
- Nicotinate <=> Nicotinamide. Nicotinamide + H2O <=> Nicotinate + Ammonia (R01268, EC 3.5.1.19). Catalysed by nicotinamidase/pyrazinamidase: Rahaq2_2185.
- Nicotinate D-ribonucleotide <=> Deamino-NAD+. Deamino-NAD+ + H2O <=> AMP + Nicotinate D-ribonucleotide (R03004, EC 3.6.1.22, 3.6.1.9). Catalysed by NAD+ diphosphatase: Rahaq2_4232; nucleoside triphosphate diphosphatase: Rahaq2_0681.
- Nicotinate D-ribonucleotide <=> Nicotinate D-ribonucleoside. Nicotinate D-ribonucleotide + H2O <=> Nicotinate D-ribonucleoside + Orthophosphate (R03346, EC 3.1.3.5). Catalysed by 5'-nucleotidase: Rahaq2_3218; 5'/3'-nucleotidase: Rahaq2_0700.
- Nicotinate D-ribonucleoside <=> Nicotinate. Nicotinate D-ribonucleoside + Orthophosphate <=> Nicotinate + alpha-D-Ribose 1-phosphate + H+ (R02295, EC 2.4.2.1). Catalysed by purine-nucleoside phosphorylase: Rahaq2_3918.
- NAD+ <=> NADP+. ATP + NAD+ <=> ADP + NADP+ (R00104, EC 2.7.1.23). Catalysed by NAD+ kinase: Rahaq2_3526.
- NAD+ <=> NADP+. NADPH + NAD+ <=> NADP+ + NADH (R00112, EC 1.6.1.1). Catalysed by NAD(P) transhydrogenase: Rahaq2_4413.
- NAD+ <=> Nicotinamide. NAD+ + Histone N6-acetyl-L-lysine + H2O <=> Nicotinamide + Histone-L-lysine + O-Acetyl-ADP-ribose + H+ (R10633, EC 2.3.1.286). Catalysed by NAD-dependent protein deacetylase/lipoamidase: Rahaq2_2954.
- NAD+ <=> Nicotinamide. NAD+ + Protein N6-acetyl-L-lysine + H2O <=> Nicotinamide + Protein lysine + O-Acetyl-ADP-ribose + H+ (R10634, EC 2.3.1.286). Catalysed by NAD-dependent protein deacetylase/lipoamidase: Rahaq2_2954.
- NAD+ <=> NADP+. NADPH + NAD+ + H+ <=> NADP+ + NADH + H+ (R13176, EC 7.1.1.1). Catalysed by proton-translocating NAD(P)+ transhydrogenase subunit alpha: Rahaq2_2364; proton-translocating NAD(P)+ transhydrogenase subunit beta: Rahaq2_2363.
- dGDP <=> dGTP. dGTP + Pyruvate <=> dGDP + Phosphoenolpyruvate (R01858, EC 2.7.1.40). Catalysed by pyruvate kinase: Rahaq2_2141, Rahaq2_2822.
- dGDP <=> dGMP. ATP + dGMP <=> ADP + dGDP (R02090, EC 2.7.4.8). Catalysed by guanylate kinase: Rahaq2_4489.
- dCDP <=> dCMP. ATP + dCMP <=> ADP + dCDP (R01665, EC 2.7.4.25). Catalysed by CMP/dCMP kinase: Rahaq2_1564.
- 2-(alpha-D-Mannosyl)-3-phosphoglycerate <=> 2-O-(alpha-D-Mannosyl)-D-glycerate. 2-(alpha-D-Mannosyl)-3-phosphoglycerate + H2O <=> 2-O-(alpha-D-Mannosyl)-D-glycerate + Orthophosphate (R05790, EC 3.1.3.70). Catalysed by mannosyl-3-phosphoglycerate phosphatase: Rahaq2_2356.
- L-Alanine <=> D-Alanine (R00401, EC 5.1.1.1). Catalysed by alanine racemase: Rahaq2_2166, Rahaq2_4189.
- Formate <=> CO2. Formate + NAD+ <=> H+ + CO2 + NADH (R00519, EC 1.17.1.9). Catalysed by formate dehydrogenase major subunit: Rahaq2_5071; formate dehydrogenase iron-sulfur subunit: Rahaq2_0051; formate dehydrogenase subunit gamma: Rahaq2_0052.
- L-Citrulline <=> L-Arginine. L-Arginine + H2O <=> L-Citrulline + Ammonia (R00552, EC 3.5.3.6). Catalysed by arginine deiminase: Rahaq2_4001.
- L-Arginine <=> D-Arginine (R00567, EC 5.1.1.10). Catalysed by amino-acid racemase: Rahaq2_1206.
- D-Arginine <=> 5-Guanidino-2-oxopentanoate. D-Arginine + 2-Oxo acid <=> 5-Guanidino-2-oxopentanoate + D-Amino acid (R02924, EC 2.6.1.21). Catalysed by D-alanine transaminase: Rahaq2_2501.
- Indole <=> L-Tryptophan. L-Serine + Indole <=> L-Tryptophan + H2O (R00674, EC 4.2.1.20). Catalysed by tryptophan synthase alpha chain: Rahaq2_2054; tryptophan synthase beta chain: Rahaq2_2055.
- 3-Dehydroshikimate <=> Shikimate. Shikimate + PQQ <=> 3-Dehydroshikimate + PQQH2 (R02415, EC 1.1.5.8). Catalysed by quinate dehydrogenase (quinone): Rahaq2_4683.
- Pyridoxal phosphate <=> Pyridoxamine phosphate. Pyridoxamine phosphate + H2O + Oxygen <=> Pyridoxal phosphate + Ammonia + Hydrogen peroxide (R00277, EC 1.4.3.5). Catalysed by pyridoxamine 5'-phosphate oxidase: Rahaq2_2799.
- Pyridoxamine phosphate <=> Pyridoxamine. ATP + Pyridoxamine <=> ADP + Pyridoxamine phosphate (R02493, EC 2.7.1.35). Catalysed by pyridoxine kinase: Rahaq2_2797.
- D-Glucono-1,5-lactone <=> D-Glucose. D-Glucose + Quinone <=> D-Glucono-1,5-lactone + Hydroquinone (R00305, EC 1.1.5.9). Catalysed by glucose dehydrogenase: Rahaq2_1094.
- D-Glucono-1,5-lactone <=> D-Glucose. D-Glucose + Ubiquinone <=> D-Glucono-1,5-lactone + Ubiquinol (R06620, EC 1.1.5.2). Catalysed by quinoprotein glucose dehydrogenase: Rahaq2_4748, Rahaq2_4911.
- D-Gluconic acid <=> 6-Phospho-D-gluconate. ATP + D-Gluconic acid <=> ADP + 6-Phospho-D-gluconate (R01737, EC 2.7.1.12). Catalysed by gluconokinase: Rahaq2_0222.
- 2-Dehydro-3-deoxy-D-gluconate <=> (4S)-4,6-Dihydroxy-2,5-dioxohexanoate. 2-Dehydro-3-deoxy-D-gluconate + NAD+ <=> (4S)-4,6-Dihydroxy-2,5-dioxohexanoate + NADH + H+ (R01542, EC 1.1.1.127). Catalysed by 2-dehydro-3-deoxy-D-gluconate 5-dehydrogenase: Rahaq2_2873, Rahaq2_4970.
- O-Phospho-L-serine <=> L-Cysteine. O-Phospho-L-serine + Hydrogen sulfide <=> L-Cysteine + Orthophosphate (R07274, EC 2.5.1.47). Catalysed by cysteine synthase: Rahaq2_1177.
- Thiamine <=> Thiamin monophosphate. ATP + Thiamine <=> ADP + Thiamin monophosphate (R02134, EC 2.7.1.89). Catalysed by thiamine kinase: Rahaq2_2965.
- Thymine <=> Thymidine. Thymidine + Orthophosphate <=> Thymine + 2-Deoxy-D-ribose 1-phosphate (R01570, EC 2.4.2.2, 2.4.2.4). Catalysed by thymidine phosphorylase: Rahaq2_3920; purine/pyrimidine-nucleoside phosphorylase: Rahaq2_3481.
- Thymidine <=> dTMP. ATP + Thymidine <=> ADP + dTMP (R01567, EC 2.7.1.21). Catalysed by thymidine kinase: Rahaq2_2032.
- dTTP <=> dTMP. dTTP + H2O <=> dTMP + Diphosphate (R11323, EC 3.6.1.9, 3.6.1.-). Catalysed by nucleoside triphosphate diphosphatase: Rahaq2_0681; nucleoside triphosphate pyrophosphatase: Rahaq2_4114.
- dTMP <=> Thymine. dTMP + H2O <=> Thymine + 2-Deoxy-D-ribose 1-phosphate (R12956, EC 3.2.2.10). Catalysed by pyrimidine/purine-5'-nucleotide nucleosidase: Rahaq2_0914.
